AGORA2 Clostridium sp MSTE9: CoA synthesis
Organism: Clostridium sp MSTE9
8 reactions and 9 genes.

- apoprotein + Coenzyme A => acyl carrier protein + proton + adenosine 3,5-bismonophosphate(4-) in the cytosol. acyl-carrier protein synthase (EC 2.7.8.7), encoded by HMPREF1141_RS06195. MetaNetX MNXR81542.
- 2-Dehydropantoate + proton + Nicotinamide adenine dinucleotide phosphate - reduced <=> Nicotinamide adenine dinucleotide phosphate + (R)-Pantoate in the cytosol. 2 dehydropantoate 2 reductase (EC 1.1.1.169), encoded by HMPREF1141_RS00105 or HMPREF1141_RS16870. MetaNetX MNXR1788.
- ATP + (R)-Pantothenate => D-4-Phosphopantothenate + ADP + proton in the cytosol. Pantothenate Kinase (EC 2.7.1.33), encoded by HMPREF1141_RS15020 or HMPREF1141_RS08005. Rhea 16376; KEGG R03018; MetaNetX MNXR103050.
- D-4-Phosphopantothenate + ATP + L-cysteine => N-((R)-4-Phosphopantothenoyl)-L-cysteine + AMP + proton + Diphosphate in the cytosol. Phosphopantothenate-Cysteine Ligase (EC 6.3.2.-, 6.3.2.5), encoded by HMPREF1141_RS03180 or HMPREF1141_RS03175. Rhea 25159; KEGG R04230; MetaNetX MNXR103120.
- N-((R)-4-Phosphopantothenoyl)-L-cysteine + proton => Carbon dioxide + Pantetheine 4-phosphate in the cytosol. Phosphopantothenoylcysteine Decarboxylase (EC 4.1.1.36), encoded by HMPREF1141_RS03180 and (HMPREF1141_RS03175 or HMPREF1141_RS03180). Rhea 16796; KEGG R03269; MetaNetX MNXR103098.
- ATP + proton + Pantetheine 4-phosphate => Dephospho-CoA + Diphosphate in the cytosol. Phosphopantetheine Adenylyltransferase (Ec 2.7.7.3), encoded by HMPREF1141_RS00975. MetaNetX MNXR4514.
- ATP + Dephospho-CoA => ADP + Coenzyme A + proton in the cytosol. Dephospho Coenzyme A Kinase (EC 2.7.1.24), encoded by HMPREF1141_RS00690. Rhea 18248; KEGG R00130; MetaNetX MNXR97762.
- D-4-Phosphopantothenate + CTP + L-cysteine => N-((R)-4-Phosphopantothenoyl)-L-cysteine + CMP + proton + Diphosphate in the cytosol. (R)-4-Phosphopantothenate:L-Cysteine Ligase Ec:6.3.2.5, encoded by HMPREF1141_RS03175 or HMPREF1141_RS03180. MetaNetX MNXR4400.